Glycerolipid metabolism in Streptococcus pneumoniae (strain AP200)
Subsystem of Path2Models BMID000000142041, a genome-scale metabolic model of Streptococcus pneumoniae (strain AP200). It holds 13 reactions and 19 genes.
The model assigns no subsystems; reactions are grouped by the KEGG pathway of their KEGG reaction, so a group may be only a fragment of its pathway. Arrows are two-way because the pipeline did not curate directions.

1. ATP:(R)-glycerate 3-phosphotransferase (MNXR2756_i), EC 2.7.1.31
   H(+) + 3-phospho-D-glycerate + ADP <-> D-glycerate + ATP  (intracellular)
   Genes: SPAP_1067 or MetaCyc_GHDB_1065_MONOMER

2. D-Glyceraldehyde:NAD+ oxidoreductase (MNXR2740_i), EC 1.2.1.3
   H2O + D-glyceraldehyde + NAD(+) <-> 2 H(+) + NADH(2-) + D-glycerate  (intracellular)
   Genes: MetaCyc_GHDB_1072_MONOMER or MetaCyc_GHDB_2050_MONOMER

3. glycerol:NAD+ 2-oxidoreductase (MNXR2755_i), EC 1.1.1.1, 1.1.1.14, 1.1.1.287, 1.1.1.6, 1.1.99.22
   H(+) + NADH(2-) + glycerone <-> NAD(+) + alditol  (intracellular)
   Genes: SPAP_0302 or MetaCyc_GHDB_301_MONOMER

4. ATP:glycerol 3-phosphotransferase (MNXR2771_i), EC 2.7.1.30
   H(+) + sn-glycerol 3-phosphate(2-) + ADP <-> ATP + alditol  (intracellular)
   Genes: SPAP_2230 or MetaCyc_GHDB_2226_MONOMER

5. glycerol:NADP+ 2-oxidoreductase (glycerone-forming) (MNXR6857_i), EC 1.1.1.-, 1.1.1.156
   H(+) + glycerone + NADPH <-> NADP(+) + alditol  (intracellular)
   Genes: SPAP_0302

6. sn-glycerol-3-phosphate phosphohydrolase (MNXR2452_i), EC 3.1.3.21
   H2O + sn-glycerol 3-phosphate(2-) <-> alditol + phosphate  (intracellular)
   Genes: SPAP_2230

7. UDPglucose:1,2-diacylglycerol 3-D-glucosyltransferase (MNXR57071_i), EC 2.4.1.157
   H(+) + UDP + 3-D-Glucosyl-1,2-diacylglycerol <-> UDP-D-glucose(2-) + 1,2-diacyl-sn-glycerol  (intracellular)
   Genes: SPAP_1117

8. ATP:1,2-diacylglycerol 3-phosphotransferase (MNXR1417_i), EC 2.7.1.107
   H(+) + a 1,2-diacylglycerol-3-phosphate + ADP <-> ATP + 1,2-diacyl-sn-glycerol  (intracellular)
   Genes: SPAP_1000 or MetaCyc_GHDB_998_MONOMER

9. 1,2-diacyl-sn-glycerol 3-phosphate phosphohydrolase (MNXR4097_i), EC 3.1.3.4, 3.1.3.81
   1,2-diacyl-sn-glycerol + phosphate <-> a 1,2-diacylglycerol-3-phosphate + H2O  (intracellular)
   Genes: SPAP_1000 or MetaCyc_GHDB_492_MONOMER or MetaCyc_GHDB_1934_MONOMER

10. acyl-CoA:1-acyl-sn-glycerol-3-phosphate 2-O-acyltransferase (MNXR7806_i), EC 2.3.1.51
   a 1,2-diacylglycerol-3-phosphate + CoA <-> 1-acyl-sn-glycerol 3-phosphate + acyl-CoA  (intracellular)
   Genes: SPAP_1633 or MetaCyc_GHDB_1630_MONOMER

11. acyl-CoA:sn-glycerol-3-phosphate 1-O-acyltransferase (MNXR6027_i), EC 2.3.1.15
   CoA + 1-acyl-sn-glycerol 3-phosphate <-> acyl-CoA + sn-glycerol 3-phosphate(2-)  (intracellular)
   Genes: SPAP_0088 or SPAP_0819 or MetaCyc_GHDB_818_MONOMER

12. Digalactosyl-diacylglycerol galactohydrolase (MNXR36039_i), EC 3.2.1.22
   3-[alpha-D-galactosyl-(1->6)-beta-D-galactosyl]-1,2-diacyl-sn-glycerol + H2O <-> D-galactopyranose + 1,2-diacyl-3-beta-D-galactosyl-sn-glycerol  (intracellular)
   Genes: SPAP_1896

13. ATP:glycerone phosphotransferase (MNXR1537_i), EC 2.7.1.29
   H(+) + ADP + glycerone phosphate <-> ATP + glycerone  (intracellular)

Genes: SPAP_1067, MetaCyc_GHDB_1065_MONOMER, SPAP_1117, SPAP_1633, MetaCyc_GHDB_1630_MONOMER, SPAP_0088, SPAP_0819, MetaCyc_GHDB_818_MONOMER, SPAP_2230, MetaCyc_GHDB_2226_MONOMER, SPAP_0302, MetaCyc_GHDB_301_MONOMER, SPAP_1896, SPAP_1000, MetaCyc_GHDB_998_MONOMER, MetaCyc_GHDB_492_MONOMER, MetaCyc_GHDB_1934_MONOMER, MetaCyc_GHDB_1072_MONOMER, MetaCyc_GHDB_2050_MONOMER